Sulfur metabolism in an organism or community that the file does not name
Subsystem of Actinomycetota (hariszaf/metabolic_toy_model), a genome-scale metabolic model of an organism or community that the file does not name. It holds 3 reactions and 7 genes.
The model file names no subsystems; reactions are grouped by the subsystem or pathway that their identifiers have in BiGG, VMH, KEGG or MetaCyc, so a group may be only a fragment of its pathway.

reaction | equation | compartment | EC | gene rule | PMID
rxn01416_c0: thiosulfate:cyanide sulfurtranserase | HCN + H2S2O3 <-> H+ + Sulfite + Thiocyanate | cytosol | 2.8.1.1 | ENSB:JKTFcC_tD7lg2WE or ENSB:JLJRxOlyCgK6ZBX | -
rxn05239_c0: adenosine 3',5'-bisphosphate,sulfite:oxidized-thioredoxin oxidoreductase (3'-phosphoadenosine-5'-phosphosulfate -forming) | 3-phosphoadenylylsulfate + trdrd -> Adenosine 3-5-bisphosphate + H+ + Sulfite + trdox | cytosol | 1.8.4.8 | ENSB:O9Zo34o5nfdKRFg or ENSB:HpnrVzsfOC5nfXt or ENSB:T51u2dDQlKKh1Xu | -
rxn08468_c0: FMNH2-dependent monooxygenase (methanesulfonate) | O2 + FMNH2 + methanesulfonate -> H2O + FMN + Formaldehyde + H+ + Sulfite | cytosol | 1.14.14.34 | ENSB:vxihsVJYU9I8X33 or ENSB:WRRIRfYCbsIIliW | -